Path2Models BMID000000140604: C5-Branched dibasic acid metabolism
Organism: Leptospirillum ferrooxidans (strain C2-3)
5 reactions and 7 genes.
The model assigns no subsystems; reactions are grouped by the KEGG pathway of their KEGG reaction, so a group may be only a fragment of its pathway. Arrows are two-way because the pipeline did not curate directions.

reaction | equation | compartment | EC | gene rule | PMID
MNXR15483_i: R03898 | H2O + citraconate(2-) <=> D-erythro-3-methylmalate(2-) | intracellular | 4.2.1.35 | LFE_0800 or LFE_0801 | -
MNXR14719_i: (2R,3S)-3-methylmalate:NAD+ oxidoreductase | NADH(2-) + CO(2) + 2-oxobutanoate <=> D-erythro-3-methylmalate(2-) + NAD(+) | intracellular | 1.1.1.85, 1.1.1.n5 | LFE_2475 | -
MNXR7636_i: (R)-2-Methylmalate hydro-lyase | H2O + citraconate(2-) <=> D-citramalate(2-) | intracellular | 4.2.1.35 | LFE_0800 or LFE_0801 | -
MNXR392_i: pyruvate:pyruvate acetaldehydetransferase (decarboxylating) | H(+) + 2 pyruvate <=> CO(2) + 2-acetyllactate | intracellular | 2.2.1.6, 4.1.3.18 | LFE_2480 or LFE_2481 | -
MNXR3139_i: Itaconate:CoA ligase (ADP-forming) | CoA + itaconate(2-) + ATP <=> itaconyl-CoA(5-) + ADP + phosphate | intracellular | 6.2.1.5 | LFE_1799 or LFE_1800 | -

Genes: LFE_0800, LFE_0801, LFE_2475, LFE_2480, LFE_2481, LFE_1799, LFE_1800